One subsystem of AGORA2 Campylobacter jejuni subsp jejuni RB922, a genome-scale metabolic model of Campylobacter jejuni subsp jejuni RB922, version 2.01: 3 reactions and 6 genes.

1. Acetyl Coenzyme A Acp Transacylase, EC 2.3.1.38
   acyl carrier protein + Acetyl-CoA ⇌ Acetyl-ACP + CoA  (cytosol)
   Genes: CJMHH2_RS07565 and (CJMHH2_RS05835 or CJMHH2_RS04685)

2. (3S)-3-Hydroxyacyl-CoA:NAD+ oxidoreductase
   (S)-3-Hydroxyacyl-CoA + NAD+ ⇌ 3-Oxoacyl-CoA + H+ + NADH  (cytosol)
   Genes: WP_002788892.1

3. Palmitoyl-CoA:retinol O-acyltransferase
   O2 + Palmitoyl-CoA (n-C16:0CoA) + All-trans-Retinol → Retinyl Palmitate + CoA + H2O  (cytosol)
   Genes: WP_002867635.1 or CJMHH2_RS04905

Subsystem: Fatty acid oxidation